# Cardiolipin Biosynthesis CL(i-13:0/15:0/18:0/i-24:0) (SMP0232704)

Organism: Homo sapiens
Category: Metabolite Pathway / Metabolic

## Reactions among these elements
1. Dihydroxyacetone phosphate + NADH => Glycerol 3-phosphate + NAD; catalyst: Glycerol-3-phosphate dehydrogenase [NAD(+)], cytoplasmic (GPD1)
2. Isotridecanoyl-CoA + Glycerol 3-phosphate => Coenzyme A + LysoPA(i-13:0/0:0); catalyst: Glycerol-3-phosphate acyltransferase (GPAM)

## Proteins
Glycerol-3-phosphate dehydrogenase [NAD(+)], cytoplasmic (GPD1, P21695); 1-Acyl-sn-glycerol-3-phosphate acyltransferase epsilon (AGPAT5, Q9NUQ2); Phosphatidate cytidylyltransferase 2 (CDS2, O95674); CDP-diacylglycerol--glycerol-3-phosphate 3-phosphatidyltransferase, mitochondrial (PGS1, Q32NB8); Phosphatidylglycerophosphatase and protein-tyrosine phosphatase 1 (PTPMT1, Q8WUK0); Cardiolipin synthase (CRLS1, Q9UJA2); Glycerol-3-phosphate acyltransferase

## Genes in the diagram
GPAM

## Metabolites
Coenzyme A; Cytidine monophosphate; Cytidine triphosphate; Dihydroxyacetone phosphate; Glycerol 3-phosphate; Hydrogen Ion; Isotridecanoyl-CoA; LysoPA(i-13:0/0:0); NAD; NADH; Pentadecanoyl-CoA; PG(16:0/16:0); Phosphate; Pyrophosphate; Water

## Description
Cardiolipin (CL) is an important component of the inner mitochondrial membrane where it constitutes about 20% of the total lipid composition. It is essential for the optimal function of numerous enzymes that are involved in mitochondrial energy metabolism (Wikipedia). Cardiolipin biosynthesis occurs mainly in the mitochondria, but there also exists an alternative synthesis route for CDP-diacylglycerol that takes place in the endoplasmic reticulum. This second route may supplement this pathway. All membrane-localized enzymes are coloured dark green in the image. First, dihydroxyacetone phosphate (or glycerone phosphate) from glycolysis is used by the cytosolic enzyme glycerol-3-phosphate dehydrogenase [NAD(+)] to synthesize sn-glycerol 3-phosphate. Second, the mitochondrial outer membrane enzyme glycerol-3-phosphate acyltransferase esterifies an acyl-group to the sn-1 position of sn-glycerol 3-phosphate to form 1-acyl-sn-glycerol 3-phosphate (lysophosphatidic acid or LPA). Third, the enzyme 1-acyl-sn-glycerol-3-phosphate acyltransferase converts LPA into phosphatidic acid (PA or 1,2-diacyl-sn-glycerol 3-phosphate) by esterifying an acyl-group to the sn-2 position of the glycerol backbone. PA is then transferred to the inner mitochondrial membrane to continue cardiolipin synthesis. Fourth, magnesium-dependent phosphatidate cytidylyltransferase catalyzes the conversion of PA into CDP-diacylglycerol. Fifth, CDP-diacylglycerol--glycerol-3-phosphate 3-phosphatidyltransferase synthesizes phosphatidylglycerophosphate (PGP). Sixth, phosphatidylglycerophosphatase and protein-tyrosine phosphatase dephosphorylates PGP to form phosphatidylglycerol (PG). Last, cardiolipin synthase catalyzes the synthesis of cardiolipin by transferring a phosphatidyl group from a second CDP-diacylglycerol to PG. It requires a divalent metal cation cofactor.

## References
PMID 16678169, PMID 21173190, PMID 22409430, PMID 18238778, PMID 16460752, PMID 24549054, PMID 7772607, PMID 14702039, PMID 17974005